Arachidonic acid metabolism in Bacteroides intestinalis (metagenomic species pangenome msp_0008)
Subsystem of Gut microbiome atlas model msp_0008, a genome-scale metabolic model of Bacteroides intestinalis (metagenomic species pangenome msp_0008). It holds 3 reactions.
The model file names no subsystems; reactions are grouped by the subsystem or pathway that their identifiers have in BiGG, VMH, KEGG or MetaCyc, so a group may be only a fragment of its pathway.

1. Glutathione: 5-HPETE oxidoreductase (rxn04840), EC 1.11.1.9
   2 GSH + 5(S)-HPETE → H2O + Oxidized glutathione + 5-HETE  (cytosol)

2. Glutathione: 15-HPETE oxidoreductase (rxn04841), EC 1.11.1.9
   2 GSH + 15(S)-HPETE → H2O + Oxidized glutathione + 15(S)-HETE  (cytosol)

3. (5-Glutamyl)-peptide:amino-acid 5-glutamyltransferase (rxn11577), EC 2.3.2.2
   Leukotriene C4 + Amino acid ⇌ LTD4 + 5-L-Glutamyl amino acid  (cytosol)